C_beijerinckii_791 (DriesClose/Validation-PaRMMoSaHN): curcuminoid biosynthesis
Organism: an organism or community that the file does not name
3 reactions and 2 genes.

- S-Adenosyl-L-methionine + Caffeoyl-CoA <=> H+ + S-Adenosyl-homocysteine + Feruloyl-CoA in the cytosol. S-Adenosyl-L-methionine:caffeoyl-CoA 3-O-methyltransferase (EC 2.1.1.104), encoded by HFBJIN_06280.
- S-Adenosyl-L-methionine + 5-Hydroxyferuloyl-CoA <=> 2 H+ + S-Adenosyl-homocysteine + Sinapoyl-CoA in the cytosol. S-adenosyl-L-methionine:caffeoyl-CoA 3-O-methyltransferase (EC 2.1.1.104), encoded by HFBJIN_06280.
- ATP + CoA + Ferulate => PPi + H+ + AMP + Feruloyl-CoA in the cytosol. Ferulate:CoA ligase (AMP-forming) (EC 6.2.1.34), encoded by HFBJIN_10905.

Genes: HFBJIN_06280, HFBJIN_10905